Cardiolipin Biosynthesis CL(10:0/10:0/20:1(13Z)/30:0) (PW003661)

Organism: Saccharomyces cerevisiae S288C
Source: YMDB

Reactions of these enzymes among the pathway's metabolites:
1. PA(10:0/10:0) + Hydrogen Ion + Cytidine triphosphate => Pyrophosphate + CDP-DG(10:0/10:0); enzyme: Phosphatidate cytidylyltransferase (CDS1), Phosphatidate cytidylyltransferase, mitochondrial (TAM41)
2. CDP-DG(10:0/10:0) + Glycerol 3-phosphate => PGP(10:0/10:0) + hydron + Cytidine monophosphate; enzyme: CDP-diacylglycerol--glycerol-3-phosphate 3-phosphatidyltransferase (PGS1)
3. PGP(10:0/10:0) + water => phosphate + PG(10:0/10:0); enzyme: Phosphatidylglycerophosphatase GEP4, mitochondrial (GEP4)
4. PG(10:0/10:0) + CDP-DG(20:1(13Z)/30:0) => Cytidine monophosphate + Hydrogen Ion + CL(10:0/10:0/20:1(13Z)/30:0); enzyme: Cardiolipin synthase (CRD1)
5. CL(10:0/10:0/20:1(13Z)/30:0) => 1-MLCL(0:0/10:0/10:0/20:1(13Z)); enzyme: Cld1p (N1P9W4)
6. 2-MLCL(16:0/16:0/16:0/0:0) => CL(10:0/10:0/20:1(13Z)/30:0); enzyme: Taz1p (N1NWI7)

Proteins:
Probable 1-acyl-sn-glycerol-3-phosphate acyltransferase (SLC1, YDL052C, P33333); Glycerol-3-phosphate O-acyltransferase 1 (GPT1, YBL011W, P32784); Glycerol-3-phosphate O-acyltransferase 2 (GPT2, YKR067W, P36148); Lysophospholipid acyltransferase (ALE1, YOR175C, Q08548); CDP-diacylglycerol--glycerol-3-phosphate 3-phosphatidyltransferase (PGS1, YCL004W, P25578); Phosphatidate cytidylyltransferase (CDS1, YBR029C, P38221); Cardiolipin synthase (CRD1, YDL142C, Q07560); Lipase 5 (TGL5, YOR081C, Q12043); Lipase 4 (TGL4, YKR089C, P36165); Phosphatidylglycerophosphatase GEP4, mitochondrial (GEP4, YHR100C, P38812); Taz1p (N1NWI7); Cld1p (N1P9W4); Mitochondrial distribution and morphology protein 35 (MDM35, YKL053C-A, O60200); Mitochondrial distribution and morphology protein 10 (MDM10, YAL010C, P18409); Maintenance of mitochondrial morphology protein 1 (MMM1, YLL006W, P41800); Mitochondrial distribution and morphology protein 34 (MDM34, YGL219C, P53083); Phosphatidate cytidylyltransferase, mitochondrial (TAM41, YGR046W, P53230); Protein UPS1, mitochondrial (UPS1, YLR193C, Q05776); Lysophosphatidic acid:oleoyl-CoA acyltransferase 1 (LOA1, YPR139C, Q06508); Mitochondrial distribution and morphology protein 12 (MDM12, YOL009C, Q92328)

Metabolites:
Coenzyme A; Glycerol 3-phosphate; Pyrophosphate; LPA(16:0/0:0); Cytidine triphosphate; Palmityl-CoA; Dihydroxyacetone phosphate; Cytidine monophosphate; NADPH; NADP; hexadec-2-enoyl-CoA; palmitoyl-CoA; hydron; water; phosphate; PA(16:0/16:1(9Z)); CL(10:0/10:0/20:1(13Z)/30:0); 1-MLCL(0:0/10:0/10:0/20:1(13Z)); 2-MLCL(16:0/16:0/16:0/0:0); CDP-DG(10:0/10:0); CDP-DG(20:1(13Z)/30:0); PA(10:0/10:0); Glycerone phosphate; PG(10:0/10:0); PGP(10:0/10:0)